# C5-Branched dibasic acid metabolism - Corynebacterium diphtheriae BH8
KEGG pathway cdb00660
Organism: Corynebacterium diphtheriae BH8 (Prokaryotes > Bacteria > Actinomycetota > Corynebacterium)
Genes are placed on KEGG's reference pathway by orthology. The organism may not use every step.
Class: Metabolism > Carbohydrate metabolism

## Isoleucine biosynthesis, pyruvate => 2-oxobutanoate (module M00535, partly present)
Step 1: Pyruvate => (R)-2-Methylmalate. Reaction R07399. No gene is listed for this step.
Step 2: (R)-2-Methylmalate <=> 2-Methylmaleate. (R)-2-Methylmalate <=> 2-Methylmaleate + H2O (R03896, EC 4.2.1.35). Catalysed by 3-isopropylmalate/(R)-2-methylmalate dehydratase large subunit: leuC (CDBH8_1110); 3-isopropylmalate/(R)-2-methylmalate dehydratase small subunit: leuD (CDBH8_1111).
Step 3: 2-Methylmaleate <=> D-erythro-3-Methylmalate. 2-Methylmaleate + H2O <=> D-erythro-3-Methylmalate (R03898, EC 4.2.1.35). Catalysed by 3-isopropylmalate/(R)-2-methylmalate dehydratase large subunit: leuC; 3-isopropylmalate/(R)-2-methylmalate dehydratase small subunit: leuD.
Step 4: D-erythro-3-Methylmalate <=> 2-Oxobutanoate. 2-Oxobutanoate + CO2 + NADH + H+ <=> D-erythro-3-Methylmalate + NAD+ (R00994, EC 1.1.1.85). Catalysed by 3-isopropylmalate dehydrogenase: leuB (CDBH8_1085).

## Further reactions
  Pyruvate => (S)-2-Acetolactate. (S)-2-Acetolactate + CO2 <=> 2 Pyruvate (R00226, EC 2.2.1.6). Catalysed by acetolactate synthase I/II/III large subunit: ilvB (CDBH8_1078); acetolactate synthase I/III small subunit: ilvN (CDBH8_1079).
  (S)-2-Acetolactate => (R)-Acetoin. (S)-2-Acetolactate <=> (R)-Acetoin + CO2 (R02948, EC 4.1.1.5). Catalysed by acetolactate decarboxylase: alsD (CDBH8_0959).

## Compounds on the reference map, across all species
Pyruvate; Acetyl-CoA; L-Glutamate; 2-Oxoglutarate; Acetate; Glyoxylate; Propanoyl-CoA; 2-Oxobutanoate; cis-Aconitate; Itaconate; Itaconyl-CoA; 4-Methylene-L-glutamate; (R)-Acetoin; (3S)-Citramalyl-CoA; 4-Methylene-L-glutamine; Mesaconate; 2-Methylmaleate; trans-Aconitate; (R)-2-Methylmalate; (S)-2-Methylmalate; 2-Hydroxyglutarate; Propanoyl phosphate; L-threo-3-Methylaspartate; (S)-2-Acetolactate; L-erythro-3-Methylmalyl-CoA; 2-Methylfumaryl-CoA; L-threo-3-Methylmalate; Methyloxaloacetate; D-threo-3-Methylmalate; D-erythro-3-Methylmalate; Parapyruvate; 4-Hydroxy-4-methylglutamate; 4-Methylene-2-oxoglutarate; 4-Methyl-L-glutamate; 2-Hydroxyparaconate

## Related pathways
  Glycolysis / Gluconeogenesis; Citrate cycle (TCA cycle); Alanine, aspartate and glutamate metabolism; Valine, leucine and isoleucine biosynthesis; Pyruvate metabolism; Propanoate metabolism; Nicotinate and nicotinamide metabolism
